One subsystem of Model Exported from COBRA Toolbox (emilpaulitz/PCM), a genome-scale metabolic model of an organism or community that the file does not name: 3 reactions and 3 genes.

- Adenosine 5-triphosphate + Homoserine → Adenosine 5-diphosphate + H+, proton + O-Phosphohomoserine in the chloroplast. H-Ser kinase (EC 2.7.1.39), encoded by ATAre_2_2G17340.
- H2O, water + O-Phosphohomoserine → Orthophosphate + L-Threonine in the chloroplast. O-phospho-L-homoserine phosphate-lyase (adding water;L-threonine-forming) (EC 4.2.3.1), encoded by ATAre_2_1G64710.
- H2O, water + O-Phosphohomoserine → Orthophosphate + L-Threonine in the chloroplast. O-phospho-L-homoserine phosphate-lyase (adding water;L-threonine-forming) (EC 4.2.3.1), encoded by ATAre_2_4G36700.

Genes: ATAre_2_2G17340, ATAre_2_1G64710, ATAre_2_4G36700

Subsystem: MetaCyc:L-threonine biosynthesis